One subsystem of NbombycisCQ1 (maureencarey/paradigm), a genome-scale metabolic model of an organism or community that the file does not name: 3 reactions and 2 genes.
The model file names no subsystems; reactions are grouped by the subsystem or pathway that their identifiers have in BiGG, VMH, KEGG or MetaCyc, so a group may be only a fragment of its pathway.

1. Mannose 1 phosphate guanylyltransferase, EC 2.7.7.13
   GTP + H+ + D-Mannose 1-phosphate => GDP-D-mannose + Diphosphate  (cytosol)
   Genes: NBO_20g0027-t26_1-p1

2. D sorbitol reductase, EC 1.1.1.21
   D-Glucose + H+ + NADPH => NADP+ + D-Sorbitol  (cytosol)
   Genes: NBO_66g0029-t26_1-p1

3. D Fructose 1 phosphate D glyceraldehyde 3 phosphate lyase, EC 4.1.2.13
   D-Fructose 1-phosphate => Dihydroxyacetone phosphate + D-Glyceraldehyde  (cytosol)

Genes: NBO_20g0027-t26_1-p1, NBO_66g0029-t26_1-p1

Subsystem: Fructose and mannose metabolism